Cardiolipin Biosynthesis CL(16:1(9Z)/16:1(11Z)/16:1(11Z)/24:1(11Z)) (PW012798)

Organism: Saccharomyces cerevisiae S288C
Source: YMDB

Reactions of these enzymes among the pathway's metabolites
1. PA(16:1(9Z)/16:1(11Z)) + Hydrogen Ion + Cytidine triphosphate => Pyrophosphate + CDP-DG(16:1(9Z)/16:1(11Z)); enzyme: Phosphatidate cytidylyltransferase (CDS1), Phosphatidate cytidylyltransferase, mitochondrial (TAM41)
2. CDP-DG(16:1(9Z)/16:1(11Z)) + Glycerol 3-phosphate => PGP(16:1(9Z)/16:1(11Z)) + Hydrogen Ion + Cytidine monophosphate; enzyme: CDP-diacylglycerol--glycerol-3-phosphate 3-phosphatidyltransferase (PGS1)
3. PGP(16:1(9Z)/16:1(11Z)) + Water => Phosphate + PG(16:1(9Z)/16:1(11Z)); enzyme: Phosphatidylglycerophosphatase GEP4, mitochondrial (GEP4)
4. PG(16:1(9Z)/16:1(11Z)) + CDP-DG(16:1(11Z)/24:1(11Z)) => Cytidine monophosphate + Hydrogen Ion + CL(16:1(9Z)/16:1(11Z)/16:1(11Z)/24:1(11Z)); enzyme: Cardiolipin synthase (CRD1)
5. CL(16:1(9Z)/16:1(11Z)/16:1(11Z)/24:1(11Z)) => 1-MLCL(0:0/16:0/16:0/16:0); enzyme: Cld1p (N1P9W4)
6. 2-MLCL(16:0/16:0/16:0/0:0) => CL(16:1(9Z)/16:1(11Z)/16:1(11Z)/24:1(11Z)); enzyme: Taz1p (N1NWI7)

Proteins
Probable 1-acyl-sn-glycerol-3-phosphate acyltransferase (SLC1, YDL052C, P33333); Glycerol-3-phosphate O-acyltransferase 1 (GPT1, YBL011W, P32784); Glycerol-3-phosphate O-acyltransferase 2 (GPT2, YKR067W, P36148); Lysophospholipid acyltransferase (ALE1, YOR175C, Q08548); CDP-diacylglycerol--glycerol-3-phosphate 3-phosphatidyltransferase (PGS1, YCL004W, P25578); Phosphatidate cytidylyltransferase (CDS1, YBR029C, P38221); Cardiolipin synthase (CRD1, YDL142C, Q07560); Lipase 5 (TGL5, YOR081C, Q12043); Lipase 4 (TGL4, YKR089C, P36165); Phosphatidylglycerophosphatase GEP4, mitochondrial (GEP4, YHR100C, P38812); Taz1p (N1NWI7); Cld1p (N1P9W4); Mitochondrial distribution and morphology protein 35 (MDM35, YKL053C-A, O60200); Mitochondrial distribution and morphology protein 10 (MDM10, YAL010C, P18409); Maintenance of mitochondrial morphology protein 1 (MMM1, YLL006W, P41800); Mitochondrial distribution and morphology protein 34 (MDM34, YGL219C, P53083); Phosphatidate cytidylyltransferase, mitochondrial (TAM41, YGR046W, P53230); Protein UPS1, mitochondrial (UPS1, YLR193C, Q05776); Lysophosphatidic acid:oleoyl-CoA acyltransferase 1 (LOA1, YPR139C, Q06508); Mitochondrial distribution and morphology protein 12 (MDM12, YOL009C, Q92328)

Metabolites
Coenzyme A; Glycerol 3-phosphate; Pyrophosphate; LPA(16:0/0:0); Cytidine triphosphate; Palmityl-CoA; Dihydroxyacetone phosphate; Cytidine monophosphate; NADPH; NADP; hexadec-2-enoyl-CoA; palmitoyl-CoA; hydron; water; phosphate; PA(16:0/16:1(9Z)); CL(16:1(9Z)/16:1(11Z)/16:1(11Z)/24:1(11Z)); 1-MLCL(0:0/16:0/16:0/16:0); 2-MLCL(16:0/16:0/16:0/0:0); CDP-DG(16:1(11Z)/24:1(11Z)); CDP-DG(16:1(9Z)/16:1(11Z)); PA(16:1(9Z)/16:1(11Z)); PGP(16:1(9Z)/16:1(11Z)); PG(16:1(9Z)/16:1(11Z)); Glycerone phosphate